Rectum.out.p_ctg.gfa.seq.fa.len.circular.fa.047 (ParkinsonLab/ChickenGIT_modeling): fluoroacetate and fluorothreonine biosynthesis
Organism: an organism or community that the file does not name
11 reactions and 2 genes.

1. Adenosine:phosphate alpha-D-ribosyltransferase (rxn01138_c0), EC 2.4.2.1
   Phosphate + Adenosine ⇌ Ribose 1-phosphate + Adenine  (cytosol)
   Genes: Rectum_out_p_ctg_gfa_seq_fa_len_circular_1011525_1010827

2. Deoxyadenosine:orthophosphate ribosyltransferase (rxn01859_c0), EC 2.4.2.1
   Phosphate + Deoxyadenosine ⇌ Adenine + deoxyribose-1-phosphate  (cytosol)
   Genes: Rectum_out_p_ctg_gfa_seq_fa_len_circular_1011525_1010827

3. Deoxyguanosine:orthophosphate ribosyltransferase (rxn01446_c0), EC 2.4.2.2, 2.4.2.4
   Phosphate + Deoxyguanosine ⇌ deoxyribose-1-phosphate + Guanine  (cytosol)
   Genes: Rectum_out_p_ctg_gfa_seq_fa_len_circular_1011525_1010827 or Rectum_out_p_ctg_gfa_seq_fa_len_circular_133876_135048

4. guanosine:phosphate alpha-D-ribosyltransferase (rxn01548_c0), EC 2.4.2.1
   Phosphate + Guanosine ⇌ Ribose 1-phosphate + Guanine  (cytosol)
   Genes: Rectum_out_p_ctg_gfa_seq_fa_len_circular_1011525_1010827

5. inosine:phosphate alpha-D-ribosyltransferase (rxn01358_c0), EC 2.4.2.1
   Phosphate + Inosine ⇌ Ribose 1-phosphate + HYXN  (cytosol)
   Genes: Rectum_out_p_ctg_gfa_seq_fa_len_circular_1011525_1010827

6. Deoxyinosine:orthophosphate ribosyltransferase (rxn01985_c0), EC 2.4.2.2, 2.4.2.4
   Phosphate + Deoxyinosine ⇌ deoxyribose-1-phosphate + HYXN  (cytosol)
   Genes: Rectum_out_p_ctg_gfa_seq_fa_len_circular_1011525_1010827 or Rectum_out_p_ctg_gfa_seq_fa_len_circular_133876_135048

7. deoxyuridine:orthophosphate 2-deoxy-D-ribosyltransferase (rxn01799_c0), EC 2.4.2.2, 2.4.2.4
   Phosphate + Deoxyuridine ⇌ Uracil + deoxyribose-1-phosphate  (cytosol)
   Genes: Rectum_out_p_ctg_gfa_seq_fa_len_circular_1011525_1010827 or Rectum_out_p_ctg_gfa_seq_fa_len_circular_133876_135048

8. purine-nucleoside:phosphate ribosyltransferase (rxn01684_c0), EC 2.4.2.1
   Phosphate + Nebularine ⇌ Ribose 1-phosphate + Purine  (cytosol)
   Genes: Rectum_out_p_ctg_gfa_seq_fa_len_circular_1011525_1010827

9. N-Ribosylnicotinamide:orthophosphate ribosyltransferase (rxn01646_c0), EC 2.4.2.1
   Phosphate + N-Ribosylnicotinamide → H+ + Ribose 1-phosphate + Nicotinamide  (cytosol)
   Genes: Rectum_out_p_ctg_gfa_seq_fa_len_circular_1011525_1010827

10. Nicotinate D-ribonucleoside:orthophosphate ribosyltransferase (rxn01647_c0), EC 2.4.2.1
   Phosphate + Nicotinate D-ribonucleoside → H+ + Ribose 1-phosphate + Niacin  (cytosol)
   Genes: Rectum_out_p_ctg_gfa_seq_fa_len_circular_1011525_1010827

11. Xanthosine:orthophosphate ribosyltransferase (rxn01649_c0), EC 2.4.2.1
   Phosphate + Xanthosine → Ribose 1-phosphate + XAN  (cytosol)
   Genes: Rectum_out_p_ctg_gfa_seq_fa_len_circular_1011525_1010827